# Cardiolipin Biosynthesis CL(10:0/12:0/i-14:0/16:0) (SMP0176815, PW178507)

Organism: Homo sapiens
Category: Metabolite Pathway / Metabolic

## Description
Cardiolipin (CL) is an important component of the inner mitochondrial membrane where it constitutes about 20% of the total lipid composition. It is essential for the optimal function of numerous enzymes that are involved in mitochondrial energy metabolism (Wikipedia). Cardiolipin biosynthesis occurs mainly in the mitochondria, but there also exists an alternative synthesis route for CDP-diacylglycerol that takes place in the endoplasmic reticulum. This second route may supplement this pathway. All membrane-localized enzymes are coloured dark green in the image. First, dihydroxyacetone phosphate (or glycerone phosphate) from glycolysis is used by the cytosolic enzyme glycerol-3-phosphate dehydrogenase [NAD(+)] to synthesize sn-glycerol 3-phosphate. Second, the mitochondrial outer membrane enzyme glycerol-3-phosphate acyltransferase esterifies an acyl-group to the sn-1 position of sn-glycerol 3-phosphate to form 1-acyl-sn-glycerol 3-phosphate (lysophosphatidic acid or LPA). Third, the enzyme 1-acyl-sn-glycerol-3-phosphate acyltransferase converts LPA into phosphatidic acid (PA or 1,2-diacyl-sn-glycerol 3-phosphate) by esterifying an acyl-group to the sn-2 position of the glycerol backbone. PA is then transferred to the inner mitochondrial membrane to continue cardiolipin synthesis. Fourth, magnesium-dependent phosphatidate cytidylyltransferase catalyzes the conversion of PA into CDP-diacylglycerol. Fifth, CDP-diacylglycerol--glycerol-3-phosphate 3-phosphatidyltransferase synthesizes phosphatidylglycerophosphate (PGP). Sixth, phosphatidylglycerophosphatase and protein-tyrosine phosphatase dephosphorylates PGP to form phosphatidylglycerol (PG). Last, cardiolipin synthase catalyzes the synthesis of cardiolipin by transferring a phosphatidyl group from a second CDP-diacylglycerol to PG. It requires a divalent metal cation cofactor.

## Reactions among these elements
1. Dihydroxyacetone phosphate + NADH => Glycerol 3-phosphate + NAD; catalysed by Glycerol-3-phosphate dehydrogenase [NAD(+)], cytoplasmic (GPD1)
2. Decanoyl-CoA + Glycerol 3-phosphate => Coenzyme A + LysoPA(10:0/0:0); catalysed by Glycerol-3-phosphate acyltransferase (GPAM), glycerol-3-phosphate acyltransferase
3. LysoPA(10:0/0:0) + Lauroyl-CoA => Coenzyme A + PA(10:0/12:0); catalysed by 1-Acyl-sn-glycerol-3-phosphate acyltransferase epsilon

## Proteins
Glycerol-3-phosphate dehydrogenase [NAD(+)], cytoplasmic (GPD1, P21695); 1-Acyl-sn-glycerol-3-phosphate acyltransferase epsilon (AGPAT5, Q9NUQ2); Phosphatidate cytidylyltransferase 2 (CDS2, O95674); CDP-diacylglycerol--glycerol-3-phosphate 3-phosphatidyltransferase, mitochondrial (PGS1, Q32NB8); Phosphatidylglycerophosphatase and protein-tyrosine phosphatase 1 (PTPMT1, Q8WUK0); Cardiolipin synthase (CRLS1, Q9UJA2); Glycerol-3-phosphate acyltransferase

## Genes in the diagram
GPAM

## Metabolites
CDP-DG(10:0/12:0); Coenzyme A; Cytidine monophosphate; Cytidine triphosphate; Decanoyl-CoA; Dihydroxyacetone phosphate; Glycerol 3-phosphate; Hydrogen Ion; Lauroyl-CoA; LysoPA(10:0/0:0); NAD; NADH; PA(10:0/12:0); PG(16:0/16:0); PGP(10:0/12:0); Phosphate; Pyrophosphate; Water

## References
PMID 16678169, PMID 21173190, PMID 22409430, PMID 18238778, PMID 16460752, PMID 24549054, PMID 7772607, PMID 14702039, PMID 17974005